One subsystem of AGORA 1.03 Porphyromonas uenonis 60-3, a genome-scale metabolic model of Porphyromonas uenonis 60-3: 18 reactions and 3 genes.

1. Hydrolysis of L-alanyl-L-aspartate
   L-alanyl-L-aspartate + H2O ⇌ L-alanine + L-aspartate(1-)  (cytosol)
   Genes: ((g.2611.peg.1)) or ((g.2611.peg.1474 or g.2611.peg.577))

2. Hydrolysis of L-alanyl-L-glutamine
   L-alanyl-L-glutamine + H2O ⇌ L-alanine + L-glutamine  (cytosol)
   Genes: ((g.2611.peg.1)) or ((g.2611.peg.577 or g.2611.peg.1474))

3. Hydrolysis of L-alanyl-L-glutamate
   L-alanyl-L-glutamate + H2O ⇌ L-alanine + L-glutamate(1-)  (cytosol)
   Genes: ((g.2611.peg.1)) or ((g.2611.peg.577 or g.2611.peg.1474))

4. Hydrolysis of L-alanylglycine
   L-alanylglycine + H2O ⇌ L-alanine + Glycine  (cytosol)
   Genes: ((g.2611.peg.1)) or ((g.2611.peg.1474 or g.2611.peg.577))

5. Hydrolysis of L-alanyl-L-histidine
   L-alanyl-L-histidine + H2O ⇌ L-alanine + L-histidine  (cytosol)
   Genes: ((g.2611.peg.1)) or ((g.2611.peg.577 or g.2611.peg.1474))

6. Hydrolysis of L-alanyl-L-leucine
   L-alanyl-L-leucine + H2O ⇌ L-alanine + L-leucine  (cytosol)
   Genes: ((g.2611.peg.1)) or ((g.2611.peg.577 or g.2611.peg.1474))

7. Hydrolysis of L-alanyl-L-threonine
   L-alanyl-L-threonine + H2O ⇌ L-alanine + L-threonine  (cytosol)
   Genes: ((g.2611.peg.1)) or ((g.2611.peg.577 or g.2611.peg.1474))

8. Hydrolysis of L-methionyl-L-alanine
   H2O + L-methionyl-L-alanine ⇌ L-alanine + L-methionine  (cytosol)
   Genes: ((g.2611.peg.1)) or ((g.2611.peg.1474 or g.2611.peg.577))

9. Hydrolysis of Glycyl-L-methionine
   Glycyl-L-methionine + H2O ⇌ Glycine + L-methionine  (cytosol)
   Genes: ((g.2611.peg.1)) or ((g.2611.peg.1474 or g.2611.peg.577))

10. Hydrolysis of Glycyl-L-asparagine
   Glycyl-L-asparagine + H2O ⇌ L-asparagine + Glycine  (cytosol)
   Genes: ((g.2611.peg.1)) or ((g.2611.peg.577 or g.2611.peg.1474))

11. Hydrolysis of Glycyl-L-aspartate
   Glycyl-L-aspartate + H2O ⇌ L-aspartate(1-) + Glycine  (cytosol)
   Genes: ((g.2611.peg.1)) or ((g.2611.peg.1474 or g.2611.peg.577))

12. Hydrolysis of Glycyl-L-glutamine
   Glycyl-L-glutamine + H2O ⇌ L-glutamine + Glycine  (cytosol)
   Genes: ((g.2611.peg.1)) or ((g.2611.peg.1474 or g.2611.peg.577))

13. Hydrolysis of Glycyl-L-glutamate
   Glycyl-L-glutamate + H2O ⇌ L-glutamate(1-) + Glycine  (cytosol)
   Genes: ((g.2611.peg.1)) or ((g.2611.peg.577 or g.2611.peg.1474))

14. Hydrolysis of Glycylleucine, EC 3.4.11.2
   Glycylleucine + H2O ⇌ Glycine + L-leucine  (cytosol)
   Genes: ((g.2611.peg.1)) or ((g.2611.peg.1474 or g.2611.peg.577))

15. Hydrolysis of Glycylphenylalanine, EC 3.4.11.2, 3.4.13
   Glycylphenylalanine + H2O ⇌ Glycine + L-phenylalanine  (cytosol)
   Genes: ((g.2611.peg.1)) or ((g.2611.peg.1474 or g.2611.peg.577))

16. Hydrolysis of Prolylglycine, EC 3.4.13.18
   Glycylproline + H2O ⇌ Glycine + L-proline  (cytosol)
   Genes: ((g.2611.peg.1)) or ((g.2611.peg.1474 or g.2611.peg.577))

17. Hydrolysis of Glycyl-L-tyrosine
   Glycyl-L-tyrosine + H2O ⇌ Glycine + L-tyrosine  (cytosol)
   Genes: ((g.2611.peg.1)) or ((g.2611.peg.577 or g.2611.peg.1474))

18. Gly-Cys aminopeptidase
   Gly-Cys + H2O → L-cysteine + Glycine  (cytosol)
   Genes: ((g.2611.peg.1)) or ((g.2611.peg.577 or g.2611.peg.1474))

Subsystem: Peptide metabolism